Biotin metabolism in Sphingopyxis terrae subsp. terrae NBRC 15098
Subsystem of KBase model GCF_001610975.1, a genome-scale metabolic model of Sphingopyxis terrae subsp. terrae NBRC 15098. It holds 3 reactions and 3 genes.
The model file names no subsystems; reactions are grouped by the subsystem or pathway that their identifiers have in BiGG, VMH, KEGG or MetaCyc, so a group may be only a fragment of its pathway.

1. 6-Carboxyhexanoyl-CoA:L-alanine C-carboxyhexanoyltransferase (decarboxylating) (rxn02297_c0), EC 2.3.1.47
   L-Alanine + H+ + Pimeloyl-CoA → CoA + CO2 + 8-Amino-7-oxononanoate  (cytosol)
   Genes: AOA14_RS17320

2. S-Adenosyl-L-methionine:8-amino-7-oxononanoate aminotransferase (rxn02312_c0), EC 2.6.1.62
   S-Adenosyl-L-methionine + 8-Amino-7-oxononanoate ⇌ 7-8-Diaminononanoate + S-Adenosyl-4-methylthio-2-oxobutanoate  (cytosol)
   Genes: AOA14_RS17330

3. 7,8-Diaminononanoate:carbon-dioxide cyclo-ligase (rxn02277_c0), EC 6.3.3.3
   ATP + CO2 + 7-8-Diaminononanoate → ADP + Phosphate + 3 H+ + Dethiobiotin  (cytosol)
   Genes: AOA14_RS17325

Genes: AOA14_RS17330, AOA14_RS17325, AOA14_RS17320